Lactobacillus plantarum strain D13 (Tjmoutinho/Lactobacillus): genome-scale metabolic model of Lactiplantibacillus plantarum
File 1590.594.xml in the GitHub repository Tjmoutinho/Lactobacillus.

The model has 1121 reactions, 1161 metabolites and 691 genes. Metabolites by compartment: cytosol 1060, extracellular 101.
The model file names no subsystems; reactions are grouped by the subsystem or pathway that their identifiers have in BiGG, VMH, KEGG or MetaCyc, so a group may be only a fragment of its pathway.

Subsystems (reactions, genes):
- Reactions with no subsystem: 285, 254
- Transport: 111, 122
- Exchange and demand reactions: 102, 0
- Purine metabolism: 46, 39
- Pyrimidine metabolism: 43, 40
- Glycolysis / Gluconeogenesis: 21, 44
- Glycine, serine and threonine metabolism: 21, 31
- Arginine and proline metabolism: 20, 19
- Cysteine and methionine metabolism: 18, 18
- Fatty acid biosynthesis: 18, 5
- Porphyrin and chlorophyll metabolism: 17, 4
- Galactose metabolism: 16, 28
- Amino sugar and nucleotide sugar metabolism: 16, 20
- Phenylalanine, tyrosine and tryptophan biosynthesis: 16, 14
- Alanine, aspartate and glutamate metabolism: 14, 20
- Histidine metabolism: 14, 14
- Pentose phosphate pathway: 13, 22
- Pentose and glucuronate interconversions: 12, 17
- Folate biosynthesis: 11, 9
- Pantothenate and CoA biosynthesis: 11, 7
- One carbon pool by folate: 11, 7
- Starch and sucrose metabolism: 10, 17
- Glycerophospholipid metabolism: 10, 11
- Terpenoid backbone biosynthesis: 9, 12
- Pyruvate metabolism: 9, 20
- Fructose and mannose metabolism: 9, 14
- Propanoate metabolism: 8, 14
- Riboflavin metabolism: 8, 6
- Thiamine metabolism: 8, 7
- Nicotinate and nicotinamide metabolism: 8, 9
- Peptidoglycan biosynthesis: 7, 5
- Lysine biosynthesis: 7, 4
- Vitamin B6 metabolism: 7, 4
- Glyoxylate and dicarboxylate metabolism: 7, 6
- Naphthalene degradation: 7, 6
- Ubiquinone and other terpenoid-quinone biosynthesis: 7, 8
- Primary bile acid biosynthesis: 6, 5
- Anthocyanin biosynthesis: 6, 1
- Glutathione metabolism: 5, 5
- Sphingolipid metabolism: 5, 6
- Streptomycin biosynthesis: 5, 6
- Atrazine degradation: 4, 3
- Geraniol degradation: 4, 2
- Steroid biosynthesis: 4, 1
- Retinol metabolism: 4, 6
- Carbon fixation in photosynthetic organisms: 4, 7
- Methane metabolism: 3, 5
- Phenylalanine metabolism: 3, 4
- beta-Alanine metabolism: 3, 3
- Phosphonate and phosphinate metabolism: 3, 3
- Taurine and hypotaurine metabolism: 3, 7
- Inositol phosphate metabolism: 3, 2
- Lysine degradation: 3, 2
- Aminobenzoate degradation: 3, 2
- Valine, leucine and isoleucine degradation: 3, 1
- superpathway of chorismate metabolism: 3, 2
- Drug metabolism - cytochrome P450: 3, 5
- Tryptophan metabolism: 3, 2
- Glycerolipid metabolism: 3, 8
- D-Glutamine and D-glutamate metabolism: 3, 3
- Limonene and pinene degradation: 2, 1
- Ascorbate and aldarate metabolism: 2, 2
- Arachidonic acid metabolism: 2, 1
- Ether lipid metabolism: 2, 1
- Polycyclic aromatic hydrocarbon degradation: 2, 1
- Chloroalkane and chloroalkene degradation: 2, 5
- Fatty Acid Degradation: 2, 5
- D-Alanine metabolism: 2, 2
- Carotenoid biosynthesis: 2, 2
- Glycosphingolipid biosynthesis - ganglio series: 2, 4
- Benzoate degradation: 2, 1
- Zeatin biosynthesis: 2, 1
- Drug metabolism - other enzymes: 2, 2
- Tyrosine metabolism: 2, 10
- Biosynthesis of siderophore group nonribosomal peptides: 1, 1
- S-adenosyl-L-methionine cycle I: 1, 1
- superpathway of purines degradation in plants: 1, 1
- homospermidine biosynthesis: 1, 1
- (aminomethyl)phosphonate degradation: 1, 1
- Tropane, piperidine and pyridine alkaloid biosynthesis: 1, 1
- pyruvate fermentation to opines: 1, 1
- 2-O-alpha-mannosyl-D-glycerate degradation: 1, 1
- L-proline biosynthesis II (from arginine): 1, 4
- poly(ribitol phosphate) wall teichoic acid biosynthesis I (B. subtilis): 1, 1
- fructan biosynthesis: 1, 2
- glycerol degradation I: 1, 5
- citrate lyase activation: 1, 1
- Clavulanic acid biosynthesis: 1, 2
- Synthesis and degradation of ketone bodies: 1, 1
- Lipoic acid metabolism: 1, 2
- succinoglycan biosynthesis: 1, 3
- Flavone and flavonol biosynthesis: 1, 2
- Butanoate metabolism: 1, 2
- rubber biosynthesis: 1, 1
- Nitrogen metabolism: 1, 1
- sophoraflavanone G biosynthesis: 1, 1
- galactitol degradation: 1, 2
- glycerol degradation V: 1, 4
- heterolactic fermentation: 1, 2
- ATP biosynthesis: 1, 4
- Citrate cycle (TCA cycle): 1, 1
- Lipopolysaccharide biosynthesis: 1, 1
- superpathway of methylglyoxal degradation: 1, 2
- aerobic respiration I (cytochrome c): 1, 1
- dibenzothiophene desulfurization: 1, 5
- lactose degradation II: 1, 3
- Cyanoamino acid metabolism: 1, 1
- ophiobolin F biosynthesis: 1, 3
- Metabolism of xenobiotics by cytochrome P450: 1, 5
- L-methionine salvage from L-homocysteine: 1, 1
- L-lysine biosynthesis V: 1, 1
- Sesquiterpenoid and triterpenoid biosynthesis: 1, 1
- Styrene degradation: 1, 1
- C5-Branched dibasic acid metabolism: 1, 1
- sedoheptulose bisphosphate bypass: 1, 3
- pentose phosphate pathway (oxidative branch) I: 1, 1
- superpathway of pentose and pentitol degradation: 1, 1
- superpathway of ergosterol biosynthesis I: 1, 0
- L-leucine degradation I: 1, 0
- enterobacterial common antigen biosynthesis: 1, 0
- L-isoleucine degradation I: 1, 0

Biomass reaction GramPositiveBiomass auto biomass: 41.2914 ATP + 0.00793966 NAD + 0.00793966 NADP + 0.00793966 CoA + 0.00793966 FAD + 0.00793966 Pyridoxal phosphate + 0.00793966 S-Adenosyl-L-methionine + 0.261005 L-Glutamate + 0.00793966 Heme + 0.00793966 Mn2+ + 0.409331 Glycine + 0.00793966 Zn2+ + 0.267561 L-Alanine + 0.0424026 GTP + 0.323695 L-Lysine + 0.148326 L-Aspartate + 0.00793966 GSH + 0.00793966 Sulfate + 0.193398 L-Arginine + 0.0261242 CTP + 0.261005 L-Glutamine + 0.216753 L-Serine + 0.00793966 TPP + 0.00793966 Cu2+ + 0.113498 L-Methionine + 0.0282247 UTP + 0.00793966 Ca2+ + 0.0544956 L-Tryptophan + 0.176189 L-Phenylalanine + 41.257 H+ + 0.11104 L-Tyrosine + 0.056954 L-Cysteine + 0.00793966 Tetrahydrofolate + 0.00793966 Cl- + 0.34746 L-Leucine + 0.0149398 dATP + 0.00793966 Putrescine + 0.0819482 L-Histidine + 0.161028 L-Proline + 0.148326 L-Asparagine + 0.00793966 Co2+ + 0.307716 L-Valine + 0.186842 L-Threonine + 0.00793966 Calomide + 0.00793966 10-Formyltetrahydrofolate + 0.00793966 K+ + 0.00793966 Riboflavin + 0.0119352 dGTP + 0.00793966 Mg + 0.00793966 Spermidine + 0.270429 L-Isoleucine + 0.00793966 5-Methyltetrahydrofolate + 0.0119352 dCTP + 0.0149398 TTP + 0.00793966 Siroheme + 0.00180606 Bactoprenyl diphosphate + 0.00793966 Fe2+ + 0.00793966 fe3 + 0.00180606 tcam + 0.00793966 ACP + 0.00793966 2-Demethylmenaquinone 8 + 0.00793966 Menaquinone 8 + 0.00858713 phosphatidylethanolamine dioctadecanoyl + 0.00858713 Phosphatidylglycerol dioctadecanoyl + 0.00793966 Ubiquinone-8 + 0.00180606 Peptidoglycan polymer (n subunits) + 0.00180606 glycerol teichoic acid (n=45), linked, unsubstituted + 0.00180606 glycerol teichoic acid (n=45), linked, D-ala substituted + 0.00180606 glycerol teichoic acid (n=45), linked, glucose substituted + 0.00858713 Diisoheptadecanoylphosphatidylethanolamine + 0.00858713 Dianteisoheptadecanoylphosphatidylethanolamine + 0.00858713 Diisoheptadecanoylphosphatidylglycerol + 0.00858713 Dianteisoheptadecanoylphosphatidylglycerol + 0.00180606 Stearoyllipoteichoic acid (n=24), linked, unsubstituted + 0.00180606 Isoheptadecanoyllipoteichoic acid (n=24), linked, unsubstituted + 0.00180606 Anteisoheptadecanoyllipoteichoic acid (n=24), linked, unsubstituted + 0.00180606 Stearoyllipoteichoic acid (n=24), linked, glucose substituted + 0.00180606 Isoheptadecanoyllipoteichoic acid (n=24), linked, glucose substituted + 0.00180606 Anteisoheptadecanoyllipoteichoic acid (n=24), linked, glucose substituted + 0.00180606 Stearoyllipoteichoic acid (n=24), linked, N-acetyl-D-glucosamine + 0.00180606 Isoheptadecanoyllipoteichoic acid (n=24), linked, N-acetyl-D-glucosamine + 0.00180606 Anteisoheptadecanoyllipoteichoic acid (n=24), linked, N-acetyl-D-glucosamine + 0.00180606 Stearoyllipoteichoic acid (n=24), linked, D-alanine substituted + 0.00180606 Isoheptadecanoyllipoteichoic acid (n=24), linked, D-alanine substituted + 0.00180606 Anteisoheptadecanoyllipoteichoic acid (n=24), linked, D-alanine substituted + 0.00858713 Stearoylcardiolipin (B. subtilis) + 0.00858713 Isoheptadecanoylcardiolipin (B. subtilis) + 0.00858713 Anteisoheptadecanoylcardiolipin (B. subtilis) + Protein biosynthesis + DNA replication + RNA transcription => 45.354 H2O + 41.257 ADP + 41.2491 Phosphate + 0.184896 PPi + 0.00793966 Dimethylbenzimidazole + 0.00793966 Cobinamide + Biomass + 0.00793966 apo-ACP + 0.00722423 Peptidoglycan polymer (n-1 subunits)